outputA (diCenzo-GC/Tn-Core): Arginine and proline metabolism
Organism: an organism or community that the file does not name
11 reactions and 8 genes.
The model file names no subsystems; reactions are grouped by the subsystem or pathway that their identifiers have in BiGG, VMH, KEGG or MetaCyc, so a group may be only a fragment of its pathway.

- H+ + L-Arginine => CO2 + Agmatine in the cytosol. L-Arginine carboxy-lyase (EC 4.1.1.19), encoded by smc02983.
- 2-Oxoglutarate + N-Acetylornithine <=> L-Glutamate + 2-Acetamido-5-oxopentanoate in the cytosol. N2-Acetyl-L-ornithine:2-oxoglutarate aminotransferase (EC 2.6.1.11), encoded by smc02413.
- Acetyl-CoA + L-Glutamate => H+ + CoA + N-Acetyl-L-glutamate in the cytosol. Acetyl-CoA:L-glutamate N-acetyltransferase (EC 2.3.1.1), encoded by smc02450.
- L-Glutamate + N-Acetylornithine <=> Ornithine + N-Acetyl-L-glutamate in the cytosol. N2-Acetyl-L-ornithine:L-glutamate N-acetyltransferase (EC 2.3.1.35), encoded by smc02450.
- H+ + Ornithine => CO2 + Putrescine in the cytosol. L-Ornithine carboxy-lyase (EC 4.1.1.17), encoded by smc02983.
- Carbamoylphosphate + Ornithine => 2 H+ + Phosphate + Citrulline in the cytosol. Carbamoyl-phosphate:L-ornithine carbamoyltransferase (EC 2.1.3.3), encoded by smc02137.
- H+ + ATP + N-Acetyl-L-glutamate <=> ADP + n-acetylglutamyl-phosphate in the cytosol. ATP:N-acetyl-L-glutamate 5-phosphotransferase (EC 2.7.2.8), encoded by smc01726.
- NADPH + n-acetylglutamyl-phosphate => NADP + Phosphate + 2-Acetamido-5-oxopentanoate in the cytosol. N-Acetyl-L-glutamate-5-semialdehyde:NADP+ 5-oxidoreductase (EC 1.2.1.38), encoded by smc01801.
- L-Proline + FAD <=> 1-Pyrroline-5-carboxylate + FADH2 in the cytosol. Proline dehydrogenase (EC 1.5.99.8), encoded by smc02181.
- NADPH + L-Glutamyl 5-phosphate => NADP + Phosphate + L-Glutamate5-semialdehyde in the cytosol. L-Glutamate-5-semialdehyde:NADP+ 5-oxidoreductase (phosphorylationg) (EC 1.2.1.41), encoded by smc03777.
- H2O + NAD + L-Glutamate5-semialdehyde => 2 H+ + NADH + L-Glutamate in the cytosol. L-Glutamate 5-semialdehyde:NAD+ oxidoreductase (EC 1.2.1.88, 1.5.1.12), encoded by smc02181.

Genes: smc02983, smc02413, smc02181, smc03777, smc02450, smc01801, smc02137, smc01726